1018 (emmaatlls/git_repository_emma): Alternate Carbon, Ascorbate and Aldarate Metabolism
Organism: an organism or community that the file does not name
4 reactions and 3 genes.
The model file names no subsystems; reactions are grouped by the subsystem or pathway that their identifiers have in BiGG, VMH, KEGG or MetaCyc, so a group may be only a fragment of its pathway.

- 5-Dehydro-4-deoxy-D-glucarate + H+ => 2 5 Dioxopentanoate + CO2 + H2O in the cytosol. 5 dehydro 4 deoxyglucarate dehydratase   decarboxylating, encoded by ALHEKM_04407.
- 2 5 Dioxopentanoate + H2O + NADP+ <=> 2-Oxoglutarate + 2 H+ + NADPH in the cytosol. Ketoglutarate semialdehyde dehydrogenase, encoded by ALHEKM_00997.
- D-Galacturonate + H2O + NAD+ <=> D-Galactarate + 2 H+ + NADH in the cytosol. Galacturonate dehydrogenase, encoded by ALHEKM_04410.
- D-Glucuronate + H2O + NAD+ <=> D-Glucarate + 2 H+ + NADH in the cytosol. Glucoronate dehydrogenase, encoded by ALHEKM_04410.

Genes: ALHEKM_04407, ALHEKM_00997, ALHEKM_04410